Cardiolipin Biosynthesis CL(i-14:0/15:0/18:0/18:2(9Z,11Z)) (SMP0312150)

Organism: Mus musculus
Category: Metabolite Pathway / Metabolic

Description:
Cardiolipin (CL) is an important component of the inner mitochondrial membrane where it constitutes about 20% of the total lipid composition. It is essential for the optimal function of numerous enzymes that are involved in mitochondrial energy metabolism (Wikipedia). Cardiolipin biosynthesis occurs mainly in the mitochondria, but there also exists an alternative synthesis route for CDP-diacylglycerol that takes place in the endoplasmic reticulum. This second route may supplement this pathway. All membrane-localized enzymes are coloured dark green in the image. First, dihydroxyacetone phosphate (or glycerone phosphate) from glycolysis is used by the cytosolic enzyme glycerol-3-phosphate dehydrogenase [NAD(+)] to synthesize sn-glycerol 3-phosphate. Second, the mitochondrial outer membrane enzyme glycerol-3-phosphate acyltransferase esterifies an acyl-group to the sn-1 position of sn-glycerol 3-phosphate to form 1-acyl-sn-glycerol 3-phosphate (lysophosphatidic acid or LPA). Third, the enzyme 1-acyl-sn-glycerol-3-phosphate acyltransferase converts LPA into phosphatidic acid (PA or 1,2-diacyl-sn-glycerol 3-phosphate) by esterifying an acyl-group to the sn-2 position of the glycerol backbone. PA is then transferred to the inner mitochondrial membrane to continue cardiolipin synthesis. Fourth, magnesium-dependent phosphatidate cytidylyltransferase catalyzes the conversion of PA into CDP-diacylglycerol. Fifth, CDP-diacylglycerol--glycerol-3-phosphate 3-phosphatidyltransferase synthesizes phosphatidylglycerophosphate (PGP). Sixth, phosphatidylglycerophosphatase and protein-tyrosine phosphatase dephosphorylates PGP to form phosphatidylglycerol (PG). Last, cardiolipin synthase catalyzes the synthesis of cardiolipin by transferring a phosphatidyl group from a second CDP-diacylglycerol to PG. It requires a divalent metal cation cofactor.

Reactions among these elements:
1. Dihydroxyacetone phosphate + NADH => Glycerol 3-phosphate + NAD; catalyst: Glycerol-3-phosphate dehydrogenase [NAD(+)], cytoplasmic (Gpd1)
2. Isotetradecanoyl-CoA + Glycerol 3-phosphate => Coenzyme A + LysoPA(i-14:0/0:0); catalyst: Glycerol-3-phosphate acyltransferase

Proteins:
Glycerol-3-phosphate dehydrogenase [NAD(+)], cytoplasmic (Gpd1, P13707); Glycerol-3-phosphate dehydrogenase [NAD(+)], cytoplasmic (Gpd1, Q5DTS5); 1-Acyl-sn-glycerol-3-phosphate acyltransferase epsilon (Agpat5, Q9D1E8); 1-acyl-sn-glycerol-3-phosphate acyltransferase epsilon (Agpat5, Q8CGN6); Phosphatidate cytidylyltransferase 2 (Cds2, Q99L43); Phosphatidate cytidylyltransferase 2 (Cds2, Q6NSU1); CDP-diacylglycerol--glycerol-3-phosphate 3-phosphatidyltransferase, mitochondrial (Pgs1, Q8BHF7); CDP-diacylglycerol--glycerol-3-phosphate 3-phosphatidyltransferase, mitochondrial (Pgs1, Q8R4R7); Phosphatidylglycerophosphatase and protein-tyrosine phosphatase 1 (Ptpmt1, Q66GT5); Phosphatidylglycerophosphatase and protein-tyrosine phosphatase 1 (Ptpmt1, Q9D622); Glycerol-3-phosphate acyltransferase; Cardiolipin synthase

Genes in the diagram:
Gpam, Crls1

Metabolites:
Coenzyme A; Cytidine monophosphate; Cytidine triphosphate; Dihydroxyacetone phosphate; Glycerol 3-phosphate; Hydrogen Ion; Isotetradecanoyl-CoA; LysoPA(i-14:0/0:0); NAD; NADH; Pentadecanoyl-CoA; PG(16:0/16:0); Phosphate; Pyrophosphate; Water

References:
PMID 3027100, PMID 3755721, PMID 3015943, PMID 1721057, PMID 16682971, PMID 16141072